Aminoacyl-tRNA biosynthesis in Methanobrevibacter ruminantium (strain ATCC 35063 / DSM 1093 / JCM 13430 / M1)
Subsystem of Path2Models BMID000000141367, a genome-scale metabolic model of Methanobrevibacter ruminantium (strain ATCC 35063 / DSM 1093 / JCM 13430 / M1). It holds 26 reactions and 49 genes.
The model assigns no subsystems; reactions are grouped by the KEGG pathway of their KEGG reaction, so a group may be only a fragment of its pathway. Arrows are two-way because the pipeline did not curate directions.

reaction | equation | compartment | EC | gene rule | PMID
MNXR55909_i: selenophosphate:L-seryl-tRNASec selenium transferase | H(+) + phosphate + L-selenocysteinyl-tRNA(Sec) <-> selenophosphate + L-seryl-tRNA(Sec) | intracellular | 2.9.1.1 | MRU_RS04270 | -
MNXR60695_i: L-serine:tRNASec ligase (AMP-forming) | H(+) + ATP + L-serine + tRNA(Sec) <-> diphosphate(3-) + AMP + L-seryl-tRNA(Sec) | intracellular | 6.1.1.11 | serS or MetaCyc_GHDG_2000_MONOMER | -
MNXR48752_i: L-glutamate:tRNA(Glu) ligase (AMP-forming) | ATP + L-glutamate + tRNA(Glu) <-> diphosphate(3-) + AMP + L-glutamyl-tRNA(Glu) | intracellular | 6.1.1.17, 6.1.1.24 | MRU_RS04730 or MetaCyc_GHDG_973_MONOMER | -
MNXR59559_i: Glu-tRNA(Gln):L-glutamine amido-ligase(ADP-forming) | H2O + ATP + L-glutamine zwitterion + L-glutamyl-tRNA(Glu) <-> 2 H(+) + ADP + L-glutamate + Gln-tRNA(Gln) + phosphate | intracellular | 6.3.5.7 | gatC or gatE or gatD or gatB or gatA or MetaCyc_GHDG_1176_MONOMER or MetaCyc_GHDG_1460_MONOMER or MetaCyc_GHDG_1461_MONOMER or MetaCyc_GHDG_2088_MONOMER or MetaCyc_GHDG_2233_MONOMER | -
MNXR35885_i: L-Glutamine:tRNA(Gln) ligase (AMP-forming) | H(+) + diphosphate(3-) + AMP + Gln-tRNA(Gln) <-> ATP + L-glutamine zwitterion + tRNA(Gln) | intracellular | 6.1.1.18 | - | -
MNXR36000_i: Asp-tRNA(Asn):L-glutamine amido-ligase (ADP-forming) | H2O + ATP + L-glutamine zwitterion + L-aspartyl-tRNA(Asn) <-> 2 H(+) + ADP + L-glutamate + Asn-tRNA(Asn) + phosphate | intracellular | 6.3.5.6 | gatC or gatB or gatA or MetaCyc_GHDG_1176_MONOMER or MetaCyc_GHDG_1460_MONOMER or MetaCyc_GHDG_1461_MONOMER or MetaCyc_GHDG_2088_MONOMER or MetaCyc_GHDG_2233_MONOMER | -
MNXR48605_i: L-Asparagine:tRNA(Asn) ligase (AMP-forming) | H(+) + diphosphate(3-) + AMP + Asn-tRNA(Asn) <-> L-asparagine zwitterion + ATP + tRNA(Asn) | intracellular | 6.1.1.22 | - | -
MNXR48604_i: L-Aspartate:tRNAAsp ligase (AMP-forming) | ATP + L-aspartate(1-) + tRNA(Asn) <-> diphosphate(3-) + AMP + L-aspartyl-tRNA(Asn) | intracellular | 6.1.1.-, 6.1.1.23 | MetaCyc_GHDG_1049_MONOMER | -
MNXR55086_i: L-Aspartate:tRNA(Asp) ligase (AMP-forming) | ATP + L-aspartate(1-) + tRNA(Asp) <-> diphosphate(3-) + AMP + L-aspartyl-tRNA(Asn) | intracellular | 6.1.1.12, 6.1.1.23 | aspS or MetaCyc_GHDG_1049_MONOMER | -
MNXR48610_i: L-Isoleucine:tRNA(Ile) ligase (AMP-forming) | H(+) + diphosphate(3-) + AMP + L-isoleucyl-tRNA(Ile) <-> L-isoleucine zwitterion + ATP + tRNA(Ile) | intracellular | 6.1.1.5 | ileS or MetaCyc_GHDG_127_MONOMER | -
MNXR48609_i: L-Histidine:tRNA(His) ligase (AMP-forming) | H(+) + diphosphate(3-) + AMP + L-histidyl-tRNA(His) <-> L-histidine zwitterion + ATP + tRNA(His) | intracellular | 6.1.1.21 | hisS or MetaCyc_GHDG_1282_MONOMER | -
MNXR48614_i: L-Phenylalanine:tRNA(Ala) ligase (AMP-forming) | H(+) + diphosphate(3-) + AMP + L-phenylalanyl-tRNA(Phe) <-> ATP + tRNA(Phe) + L-phenylalanine | intracellular | 6.1.1.20 | pheS or pheT or MetaCyc_GHDG_1594_MONOMER or MetaCyc_GHDG_1628_MONOMER | -
MNXR48603_i: L-Arginine:tRNA(Arg) ligase (AMP-forming) | 2 H(+) + diphosphate(3-) + AMP + Arg-tRNA(Arg) <-> ATP + L-argininium(1+) + tRNA(Arg) | intracellular | 6.1.1.19 | argS or MetaCyc_GHDG_2181_MONOMER | -
MNXR55176_i: L-Cysteine:tRNA(Cys) ligase (AMP-forming) | H(+) + ATP + L-cysteine zwitterion + tRNA(Cys) <-> diphosphate(3-) + AMP + L-cysteinyl-tRNA(Cys) | intracellular | 6.1.1.16 | cysS or MetaCyc_GHDG_1613_MONOMER | -
MNXR48608_i: glycine:tRNA(Gly) ligase (AMP-forming) | H(+) + diphosphate(3-) + AMP + glycyl-tRNA(Gly) <-> glycine + ATP + tRNA(Gly) | intracellular | 6.1.1.14 | glyS or MetaCyc_GHDG_681_MONOMER | -
MNXR48615_i: L-Serine:tRNA(Ser) ligase (AMP-forming) | H(+) + diphosphate(3-) + AMP + L-seryl-tRNA(Ser) <-> ATP + L-serine + tRNA(Ser) | intracellular | 6.1.1.11 | serS or MetaCyc_GHDG_2000_MONOMER | -
MNXR48613_i: L-Methionine:tRNAMet ligase (AMP-forming) | H(+) + diphosphate(3-) + AMP + Met-tRNA(Met) <-> ATP + L-methionine zwitterion + tRNA(Met) | intracellular | 6.1.1.10 | metG or MetaCyc_GHDG_994_MONOMER | -
MNXR50045_i: L-Valine:tRNAVal ligase (AMP-forming) | H(+) + diphosphate(3-) + AMP + L-valyl-tRNA(Val) <-> L-valine zwitterion + ATP + tRNA(Val) | intracellular | 6.1.1.9 | MRU_RS07935 or MetaCyc_GHDG_1626_MONOMER | -
MNXR39686_i: L-Alanine:tRNA(Ala) ligase (AMP-forming) | H(+) + diphosphate(3-) + AMP + Ala-tRNA(Ala) <-> ATP + L-alanine zwitterion + tRNA(Ala) | intracellular | 6.1.1.7 | alaS or MetaCyc_GHDG_516_MONOMER | -
MNXR55679_i: L-Lysine:tRNALys ligase (AMP-forming) | H(+) + ATP + L-lysinium(1+) + MNXM95609 <-> diphosphate(3-) + AMP + L-lysyl-tRNA(Lys) | intracellular | 6.1.1.6 | lysS or MetaCyc_GHDG_265_MONOMER | -
MNXR48611_i: L-Leucine:tRNA(Leu) ligase (AMP-forming) | H(+) + diphosphate(3-) + AMP + Leu-tRNA(Leu) <-> L-leucine zwitterion + ATP + tRNA(Leu) | intracellular | 6.1.1.4 | leuS or MetaCyc_GHDG_2139_MONOMER | -
MNXR48616_i: L-Threonine:tRNA(Thr) ligase (AMP-forming) | H(+) + diphosphate(3-) + AMP + L-threonyl-tRNA(Thr) <-> L-threonine zwitterion + ATP + tRNA(Thr) | intracellular | 6.1.1.3 | MRU_RS10710 or MetaCyc_GHDG_2193_MONOMER | -
MNXR48617_i: L-Tryptophan -tRNA(Trp) ligase (AMP-forming) | H(+) + diphosphate(3-) + AMP + L-tryptophyl-tRNA(Trp) <-> ATP + tRNA(Trp) + L-tryptophan zwitterion | intracellular | 6.1.1.2 | MRU_RS07470 or MetaCyc_GHDG_1530_MONOMER | -
MNXR39679_i: L-Tyrosine:tRNA(Tyr) ligase (AMP-forming) | H(+) + diphosphate(3-) + AMP + L-tyrosyl-tRNA(Tyr) <-> ATP + L-tyrosine zwitterion + tRNA(Tyr) | intracellular | 6.1.1.1 | MRU_RS03010 or MetaCyc_GHDG_618_MONOMER | -
MNXR39691_i: L-proline:tRNA(Pro) ligase (AMP-forming) | H(+) + diphosphate(3-) + AMP + L-prolyl-tRNA(Pro) <-> L-proline + ATP + tRNA(Pro) | intracellular | 6.1.1.15 | proS or MetaCyc_GHDG_989_MONOMER | -
MNXR59509_i: L-Glutamate:tRNA(Gln) ligase (AMP-forming) | H(+) + ATP + tRNA(Gln) + L-glutamate <-> diphosphate(3-) + AMP + L-glutamyl-tRNA(Glu) | intracellular | 6.1.1.24 | - | -

Genes: MRU_RS04270, MRU_RS04730, MetaCyc_GHDG_973_MONOMER, ileS, MetaCyc_GHDG_127_MONOMER, hisS, MetaCyc_GHDG_1282_MONOMER, pheS, pheT, MetaCyc_GHDG_1594_MONOMER, MetaCyc_GHDG_1628_MONOMER, argS, MetaCyc_GHDG_2181_MONOMER, cysS, MetaCyc_GHDG_1613_MONOMER, glyS, MetaCyc_GHDG_681_MONOMER, aspS, MetaCyc_GHDG_1049_MONOMER, serS, MetaCyc_GHDG_2000_MONOMER, metG, MetaCyc_GHDG_994_MONOMER, MRU_RS07935, MetaCyc_GHDG_1626_MONOMER, alaS, MetaCyc_GHDG_516_MONOMER, lysS, MetaCyc_GHDG_265_MONOMER, leuS, MetaCyc_GHDG_2139_MONOMER, MRU_RS10710, MetaCyc_GHDG_2193_MONOMER, MRU_RS07470, MetaCyc_GHDG_1530_MONOMER, MRU_RS03010, MetaCyc_GHDG_618_MONOMER, proS, MetaCyc_GHDG_989_MONOMER, gatC, gatE, gatD, gatB, gatA, MetaCyc_GHDG_1176_MONOMER, MetaCyc_GHDG_1460_MONOMER, MetaCyc_GHDG_1461_MONOMER, MetaCyc_GHDG_2088_MONOMER, MetaCyc_GHDG_2233_MONOMER